One subsystem of EMBL GEMs Nosocomiicoccus massiliensis NP2, a genome-scale metabolic model of Nosocomiicoccus massiliensis NP2: 4 reactions and 3 genes.
The model file names no subsystems; reactions are grouped by the subsystem or pathway that their identifiers have in BiGG, VMH, KEGG or MetaCyc, so a group may be only a fragment of its pathway.

1. Glycolate oxidase, EC 1.1.3.15
   Glycolate + O2 -> Glyoxylate + Hydrogen peroxide  (cytosol)
   Genes: WP_040929428.1

2. Glyoxylate oxidase
   Glyoxylate + H2O + Nicotinamide adenine dinucleotide -> 2 H+ + Nicotinamide adenine dinucleotide - reduced + Oxalate  (cytosol)
   Genes: WP_040928445.1

3. Serine-glyoxilate aminotransferase, EC 2.6.1.45
   Glyoxylate + L-Serine <-> Glycine + Hydroxypyruvate  (cytosol)

4. Glycine oxidase, EC 1.4.3.19, 1.4.3.3
   Glycine + H2O + O2 -> Glyoxylate + Hydrogen peroxide + Ammonium  (cytosol)
   Genes: WP_040928255.1

Subsystem: Glyoxylate and dicarboxylate metabolism